AGORA2 Staphylococcus aureus M1405: Fatty acid oxidation
Organism: Staphylococcus aureus M1405
9 reactions and 8 genes.

1. acetyl-CoA C-acyltransferase (butanoyl-CoA) (r), EC 2.3.1.16
   Acetyl-CoA + Butanoyl-CoA ⇌ 3-Oxohexanoyl-CoA + CoA  (cytosol)
   Genes: (WWQ_RS04950 or WWQ_RS06685 or WWQ_RS05540) or (WWQ_RS06685 or WWQ_RS05540)
   MetaNetX MNXR343

2. acetyl-CoA C-acyltransferase (hexanoyl-CoA) (r), EC 2.3.1.16
   Acetyl-CoA + Hexanoyl-CoA (n-C6:0CoA) ⇌ 3-Oxooctanoyl-CoA + CoA  (cytosol)
   Genes: WWQ_RS06685 or WWQ_RS05540 or WWQ_RS04950
   MetaNetX MNXR344

3. acetyl-CoA C-acyltransferase (octanoyl-CoA) (r), EC 2.3.1.16
   Acetyl-CoA + Octanoyl-CoA (n-C8:0CoA) ⇌ 3-Oxodecanoyl-CoA + CoA  (cytosol)
   Genes: WWQ_RS04950 or WWQ_RS06685 or WWQ_RS05540
   MetaNetX MNXR345

4. acetyl-CoA C-acyltransferase (decanoyl-CoA) (r), EC 2.3.1.16
   Acetyl-CoA + Decanoyl-CoA (n-C10:0CoA) ⇌ 3-Oxododecanoyl-CoA + CoA  (cytosol)
   Genes: WWQ_RS06685 or WWQ_RS05540 or WWQ_RS04950
   MetaNetX MNXR346

5. acetyl-CoA C-acyltransferase (dodecanoyl-CoA) (r), EC 2.3.1.16
   Acetyl-CoA + Dodecanoyl-CoA (n-C12:0CoA) ⇌ 3-Oxotetradecanoyl-CoA + CoA  (cytosol)
   Genes: WWQ_RS06685 or WWQ_RS05540 or WWQ_RS04950
   MetaNetX MNXR347

6. acetyl-CoA C-acyltransferase (tetradecanoyl-CoA) (r), EC 2.3.1.16
   Acetyl-CoA + Tetradecanoyl-CoA (n-C14:0CoA) ⇌ 3-oxopalmitoyl-CoA(4-) + CoA  (cytosol)
   Genes: WWQ_RS04950 or WWQ_RS05540 or WWQ_RS06685
   MetaNetX MNXR348

7. Acetyl Coenzyme A Carboxylase, EC 6.4.1.2
   Acetyl-CoA + ATP + Bicarbonate → ADP + H+ + Malonyl-CoA + phosphate  (cytosol)
   Genes: WWQ_RS11535 or WWQ_RS11540
   Rhea 11311; KEGG R00742; MetaNetX MNXR95219

8. Malonyl Coenzyme A-Acp Transacylase, EC 2.3.1.85
   acyl carrier protein + Malonyl-CoA ⇌ CoA + Malonyl-[acyl-carrier protein]  (cytosol)
   Genes: WWQ_RS09685
   MetaNetX MNXR35619

9. Acetyl Coenzyme A Acp Transacylase, EC 2.3.1.38
   acyl carrier protein + Acetyl-CoA ⇌ Acetyl-ACP + CoA  (cytosol)
   Genes: WWQ_RS08475 and WWQ_RS08470
   MetaNetX MNXR35617

Genes: WWQ_RS04950, WWQ_RS06685, WWQ_RS05540, WWQ_RS11535, WWQ_RS11540, WWQ_RS08475, WWQ_RS08470, WWQ_RS09685